A KEGG organism pathway
Organism: Staphylococcus aureus subsp. aureus JH1 (MRSA/VSSA) (Prokaryotes > Bacteria > Bacilli > Staphylococcus)
Projected from a reference pathway through KEGG orthologs, so not all of it need apply to this organism.

[Genes]
  SaurJH1_0788: glycosyl transferase family 4 [K02851; EC 2.7.8.33, 2.7.8.35]

This pathway is O-Antigen repeat unit biosynthesis - Staphylococcus aureus subsp. aureus JH1 (MRSA/VSSA).
KEGG pathway sah00542
Class: Metabolism > Glycan biosynthesis and metabolism
